One subsystem of Nitrosomonas_0 (cgj-tang/MAMBO_MCMC_run), a genome-scale metabolic model of Nitrosomonas europaea ATCC 19718: 4 reactions and 5 genes.
The model file names no subsystems; reactions are grouped by the subsystem or pathway that their identifiers have in BiGG, VMH, KEGG or MetaCyc, so a group may be only a fragment of its pathway.

1. S-(hydroxymethyl)glutathione dehydrogenase, EC 1.-.-.-, 1.1.1.284
   NAD + S-(Hydroxymethyl)glutathione <-> NADH + H+ + S-Formylglutathione  (cytosol_0)
   Genes: fig|228410.6.peg.1015

2. ATP:D-fructose-6-phosphate 1-phosphotransferase, EC 2.7.1.11
   ATP + D-fructose-6-phosphate <-> ADP + H+ + D-fructose-1,6-bisphosphate  (cytosol_0)
   Genes: fig|228410.6.peg.78

3. D-Fructose-1,6-bisphosphate 1-phosphohydrolase, EC 3.1.3.11
   H2O + D-fructose-1,6-bisphosphate -> Phosphate + D-fructose-6-phosphate  (cytosol_0)
   Genes: (fig|228410.6.peg.581) or (fig|228410.6.peg.1315)

4. D fructose 1 6 bisphosphate D glyceraldehyde 3 phosphate lyase glycerone phosphate forming, EC 4.1.2.13
   D-fructose-1,6-bisphosphate <-> Glycerone-phosphate + Glyceraldehyde3-phosphate  (cytosol_0)
   Genes: fig|228410.6.peg.362

Subsystem: Methane metabolism